One subsystem of AGORA 1.03 Corynebacterium amycolatum SK46, a genome-scale metabolic model of Corynebacterium amycolatum SK46: 8 reactions and 7 genes.

reaction | equation | compartment | EC | gene rule | PMID
Fucokinase | ATP + L-fucose → ADP + L-Fucose 1-phosphate + H+ | cytosol | 2.7.1.52 | g.2252.peg.1128 | -
Hexokinase (D-Mannose:ATP) | ATP + D-Mannose → ADP + H+ + D-Mannose 6-phosphate | cytosol | 2.7.1.1, 2.7.1.7 | - | -
Mannose-6-Phosphate Isomerase | D-Mannose 6-phosphate ⇌ D-Fructose 6-phosphate | cytosol | 5.3.1.8 | g.2252.peg.1295 or g.2252.peg.1294 | -
Phosphomannomutase | D-Mannose 1-phosphate ⇌ D-Mannose 6-phosphate | cytosol | 5.4.2.8 | g.2252.peg.706 or g.2252.peg.1106 | -
xylose isomerase | D-glucose ⇌ D-Fructose | cytosol | 5.3.1.5 | g.2252.peg.1135 | -
Hexokinase (D-Fructose:ATP) | ATP + D-Fructose → ADP + D-Fructose 6-phosphate + H+ | cytosol | 2.7.1.1, 2.7.1.4 | - | -
Ketohexokinase | ATP + D-Fructose → ADP + D-Fructose 1-phosphate + H+ | cytosol | 2.7.1.3 | g.2252.peg.723 | -
D-Fructose 1-Phosphate D-Glyceraldehyde-3-Phosphate-Lyase | D-Fructose 1-phosphate ⇌ Dihydroxyacetone phosphate + D-Glyceraldehyde | cytosol | 4.1.2.13 | - | -

Subsystem: Fructose and mannose metabolism